1817405.5 (emmamglass/ProbioticsAndWomensHealth): One carbon pool by folate
Organism: Abyssicoccus albus
14 reactions and 9 genes.
The model file names no subsystems; reactions are grouped by the subsystem or pathway that their identifiers have in BiGG, VMH, KEGG or MetaCyc, so a group may be only a fragment of its pathway.
The model names genes by KEGG entries, such as sbac:BVH56_02760. These are probably homologs, not this organism's own genes.

1. Methenyltetrahydrofolate Cyclohydrolase (rxn35246_c), EC 3.5.4.9
   10-Formyltetrahydrofolate + H+ ⇌ 5-10-Methenyltetrahydrofolate + H2O  (cytosol)
   Genes: sbac:BVH56_02760

2. Methylenetetrahydrofolate Dehydrogenase (Nadp+) (rxn32777_c), EC 1.5.1.5
   NADPH + 5-10-Methenyltetrahydrofolate ⇌ 5-10-Methylenetetrahydrofolate + NADP  (cytosol)
   Genes: sbac:BVH56_02760

3. 5-Methyltetrahydrofolate:Nad+ Oxidoreductase (rxn35346_c), EC 1.5.1.20
   NADH + H+ + 5-10-Methylenetetrahydrofolate ⇌ 5-Methyltetrahydrofolate + NAD  (cytosol)
   Genes: bbar:RHAL1_02630

4. 5,10-methylenetetrahydrofolate reductase (FADH)-(NADP) (rxn31870_c), EC 1.5.1.20
   NADPH + H+ + 5-10-Methylenetetrahydrofolate ⇌ NADP + 5-Methyltetrahydrofolate  (cytosol)
   Genes: bbar:RHAL1_02630

5. N2-Formyl-N1-(5-phospho-D-ribosyl)glycinamide formyltransferase (rxn35343_c), EC 2.1.2.2
   2 H+ + Tetrahydrofolate + N-Formyl-GAR ⇌ H2O + 5-10-Methenyltetrahydrofolate + GAR  (cytosol)
   Genes: sbac:BVH56_02805

6. 10-Formyltetrahydrofolate:L-methionyl-tRNA N-formyltransferase (rxn30128_c), EC 2.1.2.9
   L-Methionyl-tRNA + 10-Formyltetrahydrofolate ⇌ N-Formylmethionyl-tRNA + H+ + Tetrahydrofolate  (cytosol)
   Genes: eat:EAT1b_2867 or sbac:BVH56_05175

7. 5,6,7,8-Tetrahydrofolate:Nadp+ Oxidoreductase (rxn12649_c), EC 1.5.1.3
   Folate + 2 NADPH + 2 H+ ⇌ 2 NADP + Tetrahydrofolate  (cytosol)
   Genes: sbac:BVH56_04325

8. 5,6,7,8-tetrahydrofolate:NADP+ oxidoreductase (rxn30104_c), EC 1.5.1.3
   NADP + Tetrahydrofolate ⇌ NADPH + H+ + Dihydrofolate  (cytosol)
   Genes: sbac:BVH56_04325

9. Dihydrofolate:NAD+ oxidoreductase (rxn01601_c), EC 1.5.1.3
   Dihydrofolate + NAD ⇌ NADH + H+ + Folate  (cytosol)
   Genes: sbac:BVH56_04325

10. 5,6,7,8-Tetrahydrofolate:NAD+ oxidoreductase (rxn14120_c), EC 1.5.1.3
   2 NAD + Tetrahydrofolate ⇌ 2 NADH + 2 H+ + Folate  (cytosol)
   Genes: sbac:BVH56_04325

11. Dihydrofolate:NADP+ oxidoreductase (rxn01602_c), EC 1.5.1.3
   NADP + Dihydrofolate ⇌ NADPH + H+ + Folate  (cytosol)
   Genes: sbac:BVH56_04325

12. 5,6,7,8-Tetrahydrofolate:NAD+ oxidoreductase (rxn32434_c), EC 1.5.1.3
   NADH + H+ + Dihydrofolate ⇌ NAD + Tetrahydrofolate  (cytosol)
   Genes: sbac:BVH56_04325

13. 5-Formyltetrahydrofolate Cyclo-Ligase (rxn32228_c), EC 6.3.3.2
   5-Formyltetrahydrofolate + ATP → ADP + Phosphate + 5-10-Methenyltetrahydrofolate  (cytosol)
   Genes: sbac:BVH56_03700 or lpil:LIP_0154

14. RXN-6321 (rxn24149_c), EC 2.1.2.10
   H+ + 5-Formyltetrahydrofolate → H2O + 5-10-Methenyltetrahydrofolate  (cytosol)
   Genes: sbac:BVH56_03775